A KEGG organism pathway
Organism: Pseudarthrobacter phenanthrenivorans (Prokaryotes > Bacteria > Actinomycetota > Pseudarthrobacter)
Projected from a reference pathway through KEGG orthologs, so not all of it need apply to this organism.

Reaction sequence 1 (genes listed for only part of it):
Step 1: Sulfate => Adenylyl sulfate. ATP + Sulfate <=> Diphosphate + Adenylyl sulfate (R00529, EC 2.7.7.4). Catalysed by sulfate adenylyltransferase subunit 1: Asphe3_29430; sulfate adenylyltransferase subunit 2: Asphe3_29440.
Step 2: Adenylyl sulfate => 3'-Phosphoadenylyl sulfate. Reaction R00509. No gene is listed for this step.
Step 3: 3'-Phosphoadenylyl sulfate => Sulfite. Thioredoxin + 3'-Phosphoadenylyl sulfate <=> Thioredoxin disulfide + Sulfite + Adenosine 3',5'-bisphosphate (R02021, EC 1.8.4.8). Catalysed by phosphoadenosine phosphosulfate reductase: Asphe3_29450.
Step 4: Sulfite => Hydrogen sulfide. Hydrogen sulfide + 6 Oxidized ferredoxin + 3 H2O <=> Sulfite + 6 Reduced ferredoxin + 6 H+ (R00859, EC 1.8.7.1). Catalysed by sulfite reductase (ferredoxin): Asphe3_29460.

Further reactions:
* Hydrogen sulfide => L-Cysteine. O-Acetyl-L-serine + Hydrogen sulfide <=> L-Cysteine + Acetate (R00897, EC 2.5.1.47). Catalysed by cysteine synthase: Asphe3_23230.

This pathway is Sulfur cycle - Pseudarthrobacter phenanthrenivorans.
KEGG pathway apn01320
Class: Pathway map

Modules complete in this genome:
* Cysteine biosynthesis, serine => cysteine (M00021)
